One subsystem of AGORA2 Enterococcus faecalis HH22, a genome-scale metabolic model of Enterococcus faecalis HH22, version 2.01: 3 reactions and 3 genes.

1. Superoxide Dismutase, EC 1.15.1.1
   2 H+ + 2 superoxide -> Hydrogen peroxide + O2  (cytosol)
   Genes: UKU_RS08255
   KEGG R00275; MetaNetX MNXR104498

2. hydrogen peroxide reductase (thioredoxin), EC 1.11.1.7
   Hydrogen peroxide + Reduced thioredoxin -> 2 H2O + Oxidized thioredoxin  (cytosol)
   Genes: UKU_RS12975
   MetaNetX MNXR84323

3. Hydrogen-Peroxide:Hydrogen-Peroxide Oxidoreductase Ec:1.11.1.6
   2 Hydrogen peroxide -> 2 H2O + O2  (cytosol)
   Genes: UKU_RS13915
   MetaNetX MNXR1045

Genes: UKU_RS08255, UKU_RS12975, UKU_RS13915

Subsystem: ROS detoxification